CoA synthesis in an organism or community that the file does not name
Subsystem of Flavobacterium_sp_S21_bc17_testmultiplegenomes (TheMEMOLab/SalmonMicrobialGenomeAtlas_SMGA), a genome-scale metabolic model of an organism or community that the file does not name. It holds 12 reactions and 8 genes.

- 3-methyl-2-oxobutanoate + H2O + 5,10-Methylenetetrahydrofolate => 2-Dehydropantoate + 5,6,7,8-Tetrahydrofolate in the cytosol. 3-methyl-2-oxobutanoate hydroxymethyltransferase (EC 2.1.2.11), encoded by Flavobacterium_sp._S21_bc17__testmultiplegenomes.RAST.CDS.2234.
- 2-Dehydropantoate + H+ + NADPH <=> NADP+ + (R)-Pantoate in the cytosol. 2 dehydropantoate 2 reductase, encoded by Flavobacterium_sp._S21_bc17__testmultiplegenomes.RAST.CDS.1865.
- beta-alanine + ATP + (R)-Pantoate => AMP + H+ + (R)-Pantothenate + Diphosphate in the cytosol. pantothenate synthase (EC 6.3.2.1), encoded by Flavobacterium_sp._S21_bc17__testmultiplegenomes.RAST.CDS.3915.
- ATP + (R)-Pantothenate => D-4-Phosphopantothenate + ADP + H+ in the cytosol. Pantothenate Kinase (EC 2.7.1.33), encoded by Flavobacterium_sp._S21_bc17__testmultiplegenomes.RAST.CDS.203.
- D-4-Phosphopantothenate + ATP + L-cysteine => N-((R)-4-Phosphopantothenoyl)-L-cysteine + AMP + H+ + Diphosphate in the cytosol. Phosphopantothenate-Cysteine Ligase (EC 6.3.2, 6.3.2.5), encoded by Flavobacterium_sp._S21_bc17__testmultiplegenomes.RAST.CDS.2452.
- N-((R)-4-Phosphopantothenoyl)-L-cysteine + H+ => CO2 + Pantetheine 4-phosphate in the cytosol. Phosphopantothenoylcysteine Decarboxylase (EC 4.1.1.36), encoded by Flavobacterium_sp._S21_bc17__testmultiplegenomes.RAST.CDS.2452.
- ATP + H+ + Pantetheine 4-phosphate => Dephospho-CoA + Diphosphate in the cytosol. Phosphopantetheine Adenylyltransferase (Ec 2.7.7.3), encoded by Flavobacterium_sp._S21_bc17__testmultiplegenomes.RAST.CDS.1252.
- ATP + Dephospho-CoA => ADP + CoA + H+ in the cytosol. Dephospho Coenzyme A Kinase (EC 2.7.1.24), encoded by Flavobacterium_sp._S21_bc17__testmultiplegenomes.RAST.CDS.2444.
- ATP + pantetheine <=> ADP + H+ + Pantetheine 4-phosphate in the cytosol. ATP:Pantothenate 4-Phosphotransferase, encoded by Flavobacterium_sp._S21_bc17__testmultiplegenomes.RAST.CDS.203.
- D-4-Phosphopantothenate + CTP + L-cysteine => N-((R)-4-Phosphopantothenoyl)-L-cysteine + CMP + H+ + Diphosphate in the cytosol. (R)-4-Phosphopantothenate:L-Cysteine Ligase Ec:6.3.2.5, encoded by Flavobacterium_sp._S21_bc17__testmultiplegenomes.RAST.CDS.2452.
- apoprotein + CoA => acyl carrier protein + H+ + adenosine 3,5-bismonophosphate(4-) in the cytosol. acyl-carrier protein synthase (EC 2.7.8.7), no gene assigned.
- acyl carrier protein + H2O => apoprotein + H+ + Pantetheine 4-phosphate in the cytosol. [acyl-carrier-protein] phosphodiesterase (EC 3.1.4.14), encoded by Flavobacterium_sp._S21_bc17__testmultiplegenomes.RAST.CDS.1962.

Genes: Flavobacterium_sp._S21_bc17__testmultiplegenomes.RAST.CDS.1962, Flavobacterium_sp._S21_bc17__testmultiplegenomes.RAST.CDS.2444, Flavobacterium_sp._S21_bc17__testmultiplegenomes.RAST.CDS.1865, Flavobacterium_sp._S21_bc17__testmultiplegenomes.RAST.CDS.2234, Flavobacterium_sp._S21_bc17__testmultiplegenomes.RAST.CDS.3915, Flavobacterium_sp._S21_bc17__testmultiplegenomes.RAST.CDS.203, Flavobacterium_sp._S21_bc17__testmultiplegenomes.RAST.CDS.2452, Flavobacterium_sp._S21_bc17__testmultiplegenomes.RAST.CDS.1252